Glyoxylate and dicarboxylate metabolism in Salmonella enterica subsp enterica serovar Kentucky str CDC 191
Subsystem of AGORA2 Salmonella enterica subsp enterica serovar Kentucky str CDC 191, a genome-scale metabolic model of Salmonella enterica subsp enterica serovar Kentucky str CDC 191, version 2.01. It holds 13 reactions and 37 genes.

reaction | equation | compartment | EC | gene rule | PMID
2H3OGL: 2-Hydroxy-3-oxoadipate glyoxylate-lyase (carboxylating) | 2-Hydroxy-3-oxoadipate + Carbon dioxide <-> 2-Oxoglutarate + glyoxylate + proton | cytosol | - | SEKB_RS01575 | -
GLXCL: glyoxalate carboligase | 2 glyoxylate + proton -> 2-Hydroxy-3-oxopropanoate + Carbon dioxide | cytosol | 4.1.1.47 | WP_001096865.1 or SEKB_RS09435 | -
HPYRI: hydroxypyruvate isomerase | 3-hydroxypyruvate <-> 2-Hydroxy-3-oxopropanoate | cytosol | 5.3.1.22 | SEKB_RS07190 or WP_000943593.1 or SEKB_RS09440 | -
TRSAR: tartronate semialdehyde reductase irreversible | 2-Hydroxy-3-oxopropanoate + proton + Nicotinamide adenine dinucleotide - reduced -> D-glycerate + Nicotinamide adenine dinucleotide | cytosol | - | (WP_000178106.1 or WP_000765810.1 or SEKB_RS10920 or SEKB_RS09445) or (SEKB_RS10920 or SEKB_RS09445 or WP_000178106.1 or WP_000765810.1) | -
GLYCK2: Glycerate Kinase | ATP + D-glycerate -> D-Glycerate 2-phosphate + ADP + proton | cytosol | 2.7.1.165, 2.7.1.31 | SEKB_RS02230 or WP_000789740.1 or SEKB_RS11480 | -
TRSARry: tartronate semialdehyde reductase, NADP | 2-Hydroxy-3-oxopropanoate + proton + Nicotinamide adenine dinucleotide phosphate - reduced <-> D-glycerate + Nicotinamide adenine dinucleotide phosphate | cytosol | 1.1.1.60 | (SEKB_RS10920 or SEKB_RS09445 or WP_000765810.1 or WP_000178106.1) or (SEKB_RS09445 or SEKB_RS10920 or WP_000178106.1 or WP_000765810.1) | -
GLXO1: Glyoxylate Oxidase | glyoxylate + Water + Nicotinamide adenine dinucleotide -> 2 proton + Nicotinamide adenine dinucleotide - reduced + oxalate(2-) | cytosol | - | WP_000183988.1 or WP_000153505.1 or SEKB_RS10320 or WP_001075641.1 or WP_001097687.1 | -
GLXS: Glyoxylate synthase, reversible | Coenzyme A + proton + L-malate <-> Acetyl-CoA + glyoxylate + Water | cytosol | 2.3.3.9 | SEKB_RS07945 | -
FORAMD: formamidase | Formamide + Water -> Formate + Ammonium | cytosol | 3.5.1.49 | - | -
FDH: Formate Dehydrogenase | Formate + Nicotinamide adenine dinucleotide -> Carbon dioxide + Nicotinamide adenine dinucleotide - reduced | cytosol | 1.2.1.2 | SEKB_RS02860 or (SEKB_RS02875 or SEKB_RS02870) or SEKB_RS02865 or (SEKB_RS15765 or SEKB_RS15770) or SEKB_RS15755 or SEKB_RS15760 or SEKB_RS15775 | -
LCARS: lacaldehyde reductase (S-propane-1,2-diol forming) | proton + (S)-lactaldehyde + Nicotinamide adenine dinucleotide - reduced <-> (S)-propane-1,2-diol + Nicotinamide adenine dinucleotide | cytosol | 1.1.1.77 | (WP_000009262.1 or WP_000013564.1 or SEKB_RS07520) or (WP_000013564.1 or SEKB_RS07520 or WP_000009262.1) | -
PGLYCP: Phosphoglycolate Phosphatase | 2-phosphonatoglycolate(3-) + Water -> glycolate + hydrogenphosphate | cytosol | 3.1.3.18 | SEKB_RS14300 or WP_000359652.1 | -
TARTD: L(+)-tartrate dehydratase | L-tartrate -> Water + Oxaloacetate | cytosol | 4.2.1.32 | SEKB_RS19850 or (SEKB_RS05715 or SEKB_RS23140 or SEKB_RS19855) | -